One subsystem of blankName (kaist-sbml/BtaSBML2964), a genome-scale metabolic model of Homo sapiens: 66 reactions and 55 genes.

- ATP + glycerate => 3-phospho-D-glycerate + ADP + H+ in the cytosol. ATP:(R)-glycerate 3-phosphotransferase (EC 2.7.1.31), encoded by GLYCTK. PMID 16753811, 216417, 2537226, 6252205.
- 3-phospho-D-glycerate + NAD+ <=> 3-phosphonooxypyruvate + H+ + NADH in the cytosol. 3-Phospho-D-glycerate:NAD+ 2-oxidoreductase (EC 1.1.1.95), encoded by PHGDH or UBAC2. PMID 14645240.
- 3-phosphonooxypyruvate + glutamate <=> 3-phosphoserine + AKG in the cytosol. 3-Phosphoserine:2-oxoglutarate aminotransferase (EC 2.6.1.52), encoded by PSAT1. PMID 12633500, 6089514.
- 3-phosphoserine + H2O => Pi + serine in the cytosol. O-phospho-L-serine phosphohydrolase (EC 3.1.3.3), encoded by VPS29 or PSPH. PMID 4307821.
- serine + THF <=> 5,10-methylene-THF + glycine + H2O in the cytosol. 5,10-Methylenetetrahydrofolate:glycine hydroxymethyltransferase (EC 2.1.2.1), encoded by SHMT1 or SHMT2. PMID 10762066, 6821365, 8505317.
- glycine + SAM => H+ + SAH + sarcosine in the cytosol. S-Adenosyl-L-methionine:glycine N-methyltransferase (EC 2.1.1.20), encoded by GNMT. PMID 9597750.
- formaldehyde + H+ + NADPH + sarcosine <=> dimethylglycine + H2O + NADP+ in the cytosol. N,N-dimethylglycine,5,6,7,8-tetrahydrofolate:electron-transferflavoprotein oxidoreductase (demethylating,5,10-methylenetetrahydrofolate-forming) (EC 1.5.8.4), encoded by PDPR or DMGDH.
- arginine + glycine <=> guanidinoacetate + ornithine in the cytosol. L-Arginine:glycine amidinotransferase (EC 2.1.4.1), encoded by GATM. PMID 15465786, 9148748.
- glycine + hexanoyl-CoA => CoA + H+ + Hexanoyl-Glycine in the cytosol. Formation of Hexanoyl-Glycine (EC 2.3.1.13), encoded by GLYAT. PMID 500826, 8283379, 22133302, 8725270.
- glycine + Suberyl Coenzyme A => CoA + H+ + Suberyl-Glycine in the cytosol. Formation of Suberyl-Glycine (EC 2.3.1.13), encoded by GLYAT. PMID 2775902, 947635.
- serine => H+ + NH3 + pyruvate in the cytosol. L-serine ammonia-lyase (EC 4.3.1.17, 4.3.1.19), encoded by SDS or SDSL or SRR. PMID 4433562.
- pyruvate + serine => alanine + hydroxypyruvate in the cytosol. L-Serine:pyruvate aminotransferase (EC 2.6.1.51), encoded by AGXT. PMID 10347152, 6469715.
- H2O + N-acetyl-L-alanine <=> acetate + alanine in the cytosol. MAR04199 (EC 3.5.1.14), encoded by ACY1. PMID 9518469.
- alanine + GSH <=> cys-gly + gamma-L-glutamyl-L-alanine in the cytosol. MAR04937 (EC 2.3.2.2), encoded by GGT5 or GGT1 or GGT7 or GGT6. PMID 7892271, 7892271, 7892271, 7892271, 7892271, 7892271, 7892271, 7892271, 7892271, 7892271.
- hydroxypyruvate => 2-hydroxy-3-oxopropanoate in the cytosol. hydroxypyruvate aldose-ketose-isomerase (EC 5.3.1.22), encoded by HYI.
- serine => dehydroalanine + H2O in the cytosol. L-serine hydro-lyase (EC 4.3.1.17, 4.3.1.19), encoded by SDS or SDSL or SRR. PMID 4433562.
- dehydroalanine + H2O => H+ + NH3 + pyruvate in the cytosol. 2-aminoacrylate aminohydrolase (EC 4.3.1.17, 4.3.1.19), encoded by SDS or SDSL or SRR. PMID 15618015, 4156834.
- ATP + glycerate => 3-phospho-D-glycerate + ADP + H+ in the mitochondria. ATP:(R)-glycerate 3-phosphotransferase (EC 2.7.1.31), encoded by GLYCTK. PMID 16753811, 216417, 2537226, 6252205.
- CoA + H+ + isobutyrylglycine <=> glycine + isobutyryl-CoA in the mitochondria. MAR03750 (EC 2.3.1.13), encoded by GLYAT or GLYATL2. PMID 3707752.
- CoA + H+ + isovalerylglycine <=> glycine + isovaleryl-CoA in the mitochondria. MAR03771 (EC 2.3.1.13), encoded by GLYAT or GLYATL2. PMID 3707752.
- 3-methylcrotonoylglycine + CoA + H+ <=> 3-methylcrotonyl-CoA + glycine in the mitochondria. MAR03772 (EC 2.3.1.13), encoded by GLYAT or GLYATL2. PMID 657530, 11406611.
- 3-methylcrotonyl-CoA + FADH2 <=> FAD + isovaleryl-CoA in the mitochondria. 3-methylbutanoyl-CoA:electron-transfer flavoprotein 2,3-oxidoreductase (EC 1.3.8.5), encoded by ACADSB or IVD or ACADM.
- 2-methylbutyryl-CoA + glycine <=> 2-methylbutyrylglycine + CoA + H+ in the mitochondria. MAR03782 (EC 2.3.1.13), encoded by GLYAT or GLYATL2. PMID 3707752.
- CoA + L-2-amino-3-oxobutanoic acid <=> acetyl-CoA + glycine in the mitochondria. Acetyl-CoA:glycine C-acetyltransferase (EC 2.3.1.29), encoded by GCAT.
- CoA + H+ + N-acetyl-L-alanine <=> acetyl-CoA + alanine in the mitochondria. MAR03794 (EC 2.3.1.1), encoded by NAGS. PMID 12594532, 12459178.
- acetyl-CoA + glycine => CoA + H+ + Acetyl-Glycine in the mitochondria. Acetylation of Glycine, no gene assigned. PMID 24816252.
- acetyl-CoA + threonine => CoA + H+ + Acetyl-Threonine in the mitochondria. Acetylation of Threonine, no gene assigned. PMID 24816252.
- acetyl-CoA + homoserine => CoA + H+ + Acetylhomoserine in the mitochondria. Acetylation of Homoserine, no gene assigned. PMID 24816252.
- alanine + glyoxalate => glycine + pyruvate in the mitochondria. L-Alanine:glyoxylate aminotransferase (EC 2.6.1.44), encoded by AGXT2 or AGXT.
- 2-amino-3-oxoadipate + CoA <=> glycine + succinyl-CoA in the mitochondria. MAR03939 (EC 2.3.1.37), encoded by ALAS1 or ALAS2 or CPNE7. PMID 7592562.
- glycine + H+ + succinyl-CoA => 5-aminolevulinate + CO2 + CoA in the mitochondria. succinyl-CoA:glycine C-succinyltransferase (decarboxylating) (EC 2.3.1.37), encoded by ALAS1 or ALAS2 or CPNE7. PMID 7592562.
- 5,10-methylene-THF + glycine + H2O <=> serine + THF in the mitochondria. 5,10-Methylenetetrahydrofolate:glycine hydroxymethyltransferase (EC 2.1.2.1), encoded by SHMT2 or SHMT1. PMID 10762066, 6821365, 8505317.
- S-aminomethyldihydrolipoamide + THF => 5,10-methylene-THF + dihydrolipoamide + H+ + NH3 in the mitochondria. MAR08434 (EC 1.8.1.4, 2.1.2.10), encoded by DLD and GCSH and AMT and GLDC.
- H+ + lipoamide + NADH <=> dihydrolipoamide + NAD+ in the mitochondria. Dihydrolipoamide:NAD+ oxidoreductase (EC 1.8.1.4, 2.1.2.10), encoded by DLD and GCSH and AMT and GLDC. PMID 2643922.
- S-aminomethyldihydrolipoylprotein + THF => 5,10-methylene-THF + dihydrolipoylprotein + H+ + NH3 in the mitochondria. [protein]-S8-aminomethyldihydrolipoyllysine:tetrahydrofolate aminomethyltransferase (ammonia-forming) (EC 1.8.1.4, 2.1.2.10), encoded by DLD and GCSH and AMT and GLDC.
- H+ + lipoylprotein + NADH <=> dihydrolipoylprotein + NAD+ in the mitochondria. dihydrolipoylprotein:NAD+ oxidoreductase (EC 1.8.1.4, 2.1.2.10), encoded by DLD and GCSH and AMT and GLDC.
- glycine + H+ + lipoamide => CO2 + S-aminomethyldihydrolipoamide in the mitochondria. MAR08433 (EC 1.8.1.4, 2.1.2.10), encoded by DLD and GCSH and AMT and GLDC.
- glycine + H+ + lipoylprotein => CO2 + S-aminomethyldihydrolipoylprotein in the mitochondria. glycine:lipoylprotein oxidoreductase (decarboxylating and acceptor-aminomethylating) (EC 1.4.4.2), encoded by DLD and GCSH and AMT and GLDC.
- glycine + propanoyl-CoA <=> CoA + H+ + Propionyl-Glycine in the mitochondria. Formation of Propionyl-Glycine (EC 2.3.1.13), encoded by GLYAT. https://www.springer.com/gp/book/9789400957800
- glycine + tiglyl-CoA <=> CoA + H+ + Tiglyl Glycine in the mitochondria. Formation of Tiglylglycine (EC 2.3.1.13), encoded by GLYAT. https://www.springer.com/gp/book/9789400957800
- FADH2 + methacrylyl-CoA <=> FAD + isobutyryl-CoA in the mitochondria. MAR03752 (EC 1.3.8.5), encoded by ACADSB.
- 2-methylbutyryl-CoA + FAD <=> FADH2 + tiglyl-CoA in the mitochondria. MAR03784 (EC 1.3.8.5), encoded by ACADSB.
- H2O + O2 + sarcosine => formaldehyde + glycine + H2O2 in the peroxisome. sarcosine:oxygen oxidoreductase (demethylating) (EC 1.5.3.1, 1.5.99.1), encoded by SARDH or PIPOX.
- glycine + H2O + O2 => glyoxalate + H+ + H2O2 + NH3 in the peroxisome. glycine:oxygen oxidoreductase (deaminating) (EC 1.4.3.3), encoded by DAO.
- alanine + glyoxalate => glycine + pyruvate in the peroxisome. L-Alanine:glyoxylate aminotransferase (EC 2.6.1.44), encoded by AGXT or AGXT2.
- pyruvate + serine => alanine + hydroxypyruvate in the peroxisome. L-Serine:pyruvate aminotransferase (EC 2.6.1.51), encoded by AGXT.
- aminoacetone + H2O + O2 => H+ + H2O2 + methylglyoxal + NH3 in the cytosol. aminoacetone:oxygen oxidoreductase(deaminating) (EC 1.4.3.21), encoded by AOC3 or SAO.
- H+ + methylglyoxal + NADH => D-lactaldehyde + NAD+ in the cytosol. (R)-Lactaldehyde:NAD+ oxidoreductase (EC 1.1.1.79, 1.1.1.81), encoded by GRHPR.
- H+ + L-2-amino-3-oxobutanoic acid => aminoacetone + CO2 in the mitochondria. MAR03860, no gene assigned.
- ATP + creatine <=> ADP + creatine-phosphate + H+ in the cytosol. MAR04584 (EC 2.7.3.2), encoded by CKM or CKMT2 or CKB or CKMT1A.
- choline + NAD+ => betaine_aldehyde + H+ + NADH in the cytosol. MAR04696 (EC 1.1.99.1), encoded by CHDH.
- betaine_aldehyde + H2O + NAD+ => betaine + 2 H+ + NADH in the cytosol. p-cumic alcohol:NAD+ oxidoreductase (EC 1.2.1.8), encoded by ALDH7A1. PMID 10505788, 7646513.
- betaine + homocysteine => dimethylglycine + methionine in the cytosol. Trimethylaminoacetate:L-homosysteine S-methyltransferase (EC 2.1.1.5), encoded by BHMT2 or BHMT.
- betaine_aldehyde + H2O + NADP+ => betaine + 2 H+ + NADPH in the cytosol. p-Cumic alcohol:NADP+ oxidoreductase (EC 1.2.1.8), encoded by ALDH7A1. PMID 10505788, 7646513.
- dimethylglycine + FAD + H2O => FADH2 + formaldehyde + sarcosine in the mitochondria. MAR08439 (EC 1.5.8.4), encoded by DMGDH.
- choline + FAD => betaine_aldehyde + FADH2 in the mitochondria. MAR08441 (EC 1.1.99.1), encoded by CHDH.
- betaine_aldehyde + H2O + NAD+ => betaine + 2 H+ + NADH in the mitochondria. p-cumic alcohol:NAD+ oxidoreductase (EC 1.2.1.8), encoded by ALDH7A1.
- ATP + homoserine => ADP + H+ + O-phospho-L-homoserine in the cytosol. ATP:L-homoserine O-phosphotransferase (EC 2.7.1.39), no gene assigned.
- H2O + O-phospho-L-homoserine => Pi + threonine in the cytosol. O-phospho-L-homoserine phosphate-lyase (adding water (EC 4.2.3.1), encoded by THNSL1.
- threonine => acetaldehyde + glycine in the cytosol. L-threonine acetaldehyde-lyase (glycine-forming), no gene assigned.
- threonine => 2-oxobutyrate + H+ + NH3 in the cytosol. L-threonine ammonia-lyase (2-oxobutanoate-forming) (EC 4.3.1.19), encoded by SDS or SDSL.
- 2-oxobutyrate + CoA + NAD+ => CO2 + NADH + propanoyl-CoA in the cytosol. MAR08442 (EC 1.2.7.2), no gene assigned.
- 6 ATP + 6 glutamate + THF => 6 ADP + 6 H+ + 6 Pi + THF-hexaglutamate in the cytosol. Tetrahydrofolate:L-glutamate gamma-ligase (ADP-forming) (EC 6.3.2.17), encoded by FPGS. PMID 16859665, 2645826, 2695555, 7027025, 7142207.
- 6 H2O + THF-hexaglutamate => 6 glutamate + THF in the cytosol. tetrahydropteroyl-poly-gamma-glutamate gamma-glutamylhydrolase (EC 3.4.19.9), encoded by GGH. PMID 12909365, 16859665.
- glyoxalate + H+ + NADPH <=> glycolate + NADP+ in the cytosol. glycolate:NADP+ oxidoreductase (EC 1.1.1.79, 1.1.1.81), encoded by GRHPR.
- glycolate + O2 => glyoxalate + H2O2 in the cytosol. glycolate:oxygen 2-oxidoreductase (EC 1.1.3.15), encoded by HAO2.

Genes: GLYCTK, GLYAT, GLYATL2, ACADSB, IVD, ACADM, NAGS, PHGDH, UBAC2, PSAT1, VPS29, PSPH, SHMT1, SHMT2, GCAT, SARDH, PIPOX, AOC3, SAO, GRHPR, SDS, SDSL, SRR, GNMT, ALAS1, ALAS2, CPNE7, AGXT, ACY1, HYI, GATM, CKM, CKMT2, CKB, CKMT1A, CHDH, ALDH7A1, BHMT2, BHMT, PDPR, DMGDH, AGXT2, DAO, GGT5, GGT1, GGT7, GGT6, FPGS, GGH, DLD, GCSH, AMT, GLDC, HAO2, THNSL1

Subsystem: Glycine, serine and threonine metabolism